Nitrogen metabolism in Erwinia amylovora (strain ATCC 49946 / CCPPB 0273 / Ea273 / 27-3)
Subsystem of Path2Models BMID000000140646, a genome-scale metabolic model of Erwinia amylovora (strain ATCC 49946 / CCPPB 0273 / Ea273 / 27-3). It holds 8 reactions and 17 genes.
The model assigns no subsystems; reactions are grouped by the KEGG pathway of their KEGG reaction, so a group may be only a fragment of its pathway. Arrows are two-way because the pipeline did not curate directions.

1. L-Glutamate:ammonia ligase (ADP-forming), EC 6.3.1.2
   H(+) + L-glutamine zwitterion + ADP + phosphate ⇌ NH4(+) + ATP + L-glutamate  (intracellular)
   Genes: EAM_0032 or EAM_1757 or MetaCyc_GJAV_37_MONOMER

2. L-Glutamate:NADP+ oxidoreductase (transaminating), EC 1.4.1.13
   H(+) + 2-oxoglutarate + L-glutamine zwitterion + NADPH ⇌ NADP(+) + 2 L-glutamate  (intracellular)
   Genes: EAM_3111 or EAM_1356 or EAM_1723 or EAM_0409 or EAM_1143 or MetaCyc_GJAV_3204_MONOMER

3. L-glutamate:NAD+ oxidoreductase (transaminating), EC 1.4.1.14
   H(+) + NADH(2-) + 2-oxoglutarate + L-glutamine zwitterion ⇌ NAD(+) + 2 L-glutamate  (intracellular)
   Genes: EAM_3111 or EAM_1356 or EAM_1723 or EAM_0409 or EAM_1143

4. L-glutamate:NAD+ oxidoreductase (deaminating), EC 1.4.1.2, 1.4.1.3, 1.4.1.4
   H2O + NAD(+) + L-glutamate ⇌ H(+) + NADH(2-) + NH4(+) + 2-oxoglutarate  (intracellular)
   Genes: EAM_1723 or EAM_1356 or EAM_3111

5. L-Glutamate:NADP+ oxidoreductase (deaminating), EC 1.4.1.13, 1.4.1.2, 1.4.1.3, 1.4.1.4
   H2O + NADP(+) + L-glutamate ⇌ H(+) + NH4(+) + 2-oxoglutarate + NADPH  (intracellular)
   Genes: EAM_1723 or EAM_1356 or EAM_3111 or MetaCyc_GJAV_3204_MONOMER or MetaCyc_GJAV_1786_MONOMER

6. Reduced flavodoxin:dinitrogen oxidoreductase (ATP-hydrolysing), EC 1.19.6.1
   H2O + ATP + 6 a reduced flavodoxin + dinitrogen ⇌ 2 NH4(+) + 6 an oxidized flavodoxin + ADP + phosphate  (intracellular)
   Genes: EAM_1152

7. reduced ferredoxin:dinitrogen oxidoreductase (ATP-hydrolysing), EC 1.18.6.1
   8 H(+) + 8 reduced ferredoxin + 16 H2O + 16 ATP + dinitrogen ⇌ 2 NH4(+) + 8 oxidized ferredoxin + 16 ADP + 16 phosphate + H2  (intracellular)
   Genes: EAM_1152

8. carbonate hydro-lyase (carbon-dioxide-forming), EC 1.6.5.4, 4.2.1.1
   H(+) + bicarbonate ⇌ CO(2) + H2O  (intracellular)
   Genes: EAM_0510 or EAM_0784 or EAM_1742 or MetaCyc_GJAV_542_MONOMER or MetaCyc_GJAV_1805_MONOMER or MetaCyc_GJAV_821_MONOMER